Pathway: Oxidative phosphorylation - Thermosynechococcus sp. CL-1
KEGG pathway thec00190
Organism: Thermosynechococcus sp. CL-1 (Prokaryotes > Bacteria > Cyanobacteriota > Thermosynechococcus)
Genes are placed on KEGG's reference pathway by orthology. The organism may not use every step.
Only part of this genome's gene assignments is listed here.
Class: Metabolism > Energy metabolism

## Reactions
- Ubiquinone + NADH + H+ => Ubiquinol + NAD+. Ubiquinone + NADH + H+ + 4 H+ <=> Ubiquinol + NAD+ + 4 H+ (R11945, EC 7.1.1.2). Catalysed by NAD(P)H-quinone oxidoreductase subunit 1: nuoH (FFX45_10300); NAD(P)H-quinone oxidoreductase subunit 4: FFX45_01060, FFX45_08165; NAD(P)H-quinone oxidoreductase subunit 4L: nuoK (FFX45_10315); NAD(P)H-quinone oxidoreductase subunit H: FFX45_09640; NAD(P)H-quinone oxidoreductase subunit I: ndhI (FFX45_10305).

## Other genes on the map
- cydB (FFX45_08455): cytochrome bd ubiquinol oxidase subunit II [K00426; EC 7.1.1.7]
- ppk1 (FFX45_08785): polyphosphate kinase [K00937; EC 2.7.4.1]
- atpE (FFX45_03700): F-type H+-transporting ATPase subunit c [K02110]
- atpA (FFX45_03720): F-type H+/Na+-transporting ATPase subunit alpha [K02111; EC 7.1.2.2, 7.2.2.1]
- atpD (FFX45_00935): F-type H+/Na+-transporting ATPase subunit beta [K02112; EC 7.1.2.2, 7.2.2.1]
- ctaD (FFX45_03175): cytochrome c oxidase subunit I [K02274; EC 7.1.1.9]
- FFX45_03170: cytochrome c oxidase subunit II [K02275; EC 7.1.1.9]

## Modules complete in this genome
- NAD(P)H:quinone oxidoreductase, chloroplasts and cyanobacteria (M00145)
- Cytochrome c oxidase, prokaryotes (M00155)
- F-type ATPase, prokaryotes and chloroplasts (M00157)
